Folate metabolism in Bacteroides coprophilus DSM 18228
Subsystem of AGORA 1.03 Bacteroides coprophilus DSM 18228, a genome-scale metabolic model of Bacteroides coprophilus DSM 18228. It holds 28 reactions and 18 genes.

- chorismate + L-glutamine → 4-amino-4-deoxychorismate + L-glutamate(1-) in the cytosol. 4-amino-4-deoxychorismate synthase (EC 2.6.1.85), encoded by 547042.5.peg.1282 or 547042.5.peg.2411 or 547042.5.peg.2411.
- 4-amino-4-deoxychorismate → 4-Aminobenzoate + H+ + pyruvate in the cytosol. 4-aminobenzoate synthase (EC 4.1.3.38), encoded by 547042.5.peg.1283.
- 2-Amino-4-hydroxy-6-hydroxymethyl-7,8-dihydropteridine + 4-Aminobenzoate → Dihydropteroate + H2O in the cytosol. dihydropteroate synthase, encoded by 547042.5.peg.265.
- ATP + Dihydropteroate + L-glutamate(1-) → ADP + 7,8-Dihydrofolate + H+ + phosphate in the cytosol. dihydrofolate synthase (EC 6.3.2.12, 6.3.2.17), encoded by 547042.5.peg.3048.
- 7,8-Dihydrofolate + NADP+ ⇌ Folate + NADPH in the cytosol. dihydrofolate reductase, encoded by 547042.5.peg.1934 or 547042.5.peg.3111.
- 7,8-Dihydrofolate + H+ + NADPH ⇌ NADP+ + 5,6,7,8-Tetrahydrofolate in the cytosol. Dihydrofolate Reductase (EC 1.5.1.3), encoded by 547042.5.peg.1934 or 547042.5.peg.3111.
- ATP + 4 L-glutamate(1-) + 5,6,7,8-Tetrahydrofolate → pentaglutamyl folate (THF) + ADP + 3 H2O + H+ + phosphate in the cytosol. Folylpolyglutamate Synthetase, encoded by 547042.5.peg.3048.
- ATP + L-glutamate(1-) + 5,6,7,8-Tetrahydrofolate → ADP + H+ + phosphate + Tetrahydrofolyl-[Glu](2) in the cytosol. TetrahydrofolateL-glutamate gamma-ligase (ADP-forming) (EC 6.3.2.17), encoded by 547042.5.peg.3048.
- ATP + Formate + 5,6,7,8-Tetrahydrofolate → 10-Formyltetrahydrofolate + ADP + phosphate in the cytosol. Formate-Tetrahydrofolate Ligase, encoded by 547042.5.peg.543.
- 10-Formyltetrahydrofolate + ATP + 4 L-glutamate(1-) → 10-formyltetrahydrofolate-[Glu](5) + ADP + 3 H2O + H+ + phosphate in the cytosol. Folylpolyglutamate Synthetase (10Fthf), encoded by 547042.5.peg.3048.
- H2O + 5,10-Methenyltetrahydrofolate ⇌ 10-Formyltetrahydrofolate + H+ in the cytosol. Methenyltetrahydrofolate Cyclohydrolase (EC 1.5.1.15, 3.5.4.9), encoded by 547042.5.peg.3270 or 547042.5.peg.543.
- Glycine + NAD+ + 5,6,7,8-Tetrahydrofolate → CO2 + 5,10-Methylenetetrahydrofolate + NADH + Ammonium in the cytosol. Glycine Cleavage System (EC 1.4.4.2, 1.8.1.4, 2.1.2.10), no gene assigned.
- 5-Methyltetrahydrofolate + NADP+ ⇌ 2 H+ + 5,10-Methylenetetrahydrofolate + NADPH in the cytosol. methylenetetrahydrofolate reductase NADPH2, encoded by 547042.5.peg.2271.
- 5,10-Methylenetetrahydrofolate + NADP+ ⇌ 5,10-Methenyltetrahydrofolate + NADPH in the cytosol. Methylenetetrahydrofolate Dehydrogenase (NADP) (EC 1.5.1.5), encoded by 547042.5.peg.3270.
- 5-Methyltetrahydrofolate + NAD+ ⇌ 2 H+ + 5,10-Methylenetetrahydrofolate + NADH in the cytosol. 5-Methyltetrahydrofolate:NAD+ Oxidoreductase / Ec:1.5.1.20, encoded by 547042.5.peg.2271.
- 4-Aminobenzoate + 6-hydroxymethyl-dihydropterin pyrophosphate → Dihydropteroate + Diphosphate in the cytosol. dihydropteroate synthase (EC 2.5.1.15), encoded by 547042.5.peg.265.
- 2-Amino-4-hydroxy-6-hydroxymethyl-7,8-dihydropteridine diphosphate + 4-Aminobenzoate → Dihydropteroate + Diphosphate in the cytosol. dihydropteroate synthase (EC 2.5.1.15), encoded by 547042.5.peg.265.
- 7,8-dihydroneopterin 3-triphosphate(4-) + 3 H2O → Dihydroneopterin + 2 H+ + 3 phosphate in the cytosol. alkaline phosphatase (Dihydroneopterin) (EC 3.1.3.1), encoded by 547042.5.peg.2084 or 547042.5.peg.866.
- Dihydroneopterin → 2-Amino-4-hydroxy-6-hydroxymethyl-7,8-dihydropteridine + glycolaldehyde in the cytosol. dihydroneopterin aldolase, encoded by 547042.5.peg.3264.
- 2-Amino-4-hydroxy-6-hydroxymethyl-7,8-dihydropteridine + ATP → 2-Amino-4-hydroxy-6-hydroxymethyl-7,8-dihydropteridine diphosphate + AMP + H+ in the cytosol. 2-amino-4-hydroxy-6-hydroxymethyldihydropteridine diphosphokinase, encoded by 547042.5.peg.2204 or 547042.5.peg.288.
- Dihydroneopterin → 6-hydroxymethyl dihydropterin + glycolaldehyde in the cytosol. dihydroneopterin aldolase, encoded by 547042.5.peg.3264.
- 6-hydroxymethyl dihydropterin + ATP → 6-hydroxymethyl-dihydropterin pyrophosphate + AMP + H+ in the cytosol. 6-hydroxymethyl-dihydropterin pyrophosphokinase (EC 2.7.6.3), encoded by 547042.5.peg.2204 or 547042.5.peg.288.
- meso-2,6-Diaminoheptanedioate + H2O + NADP+ ⇌ H+ + L-2-Amino-6-oxopimelate + NADPH + Ammonium in the cytosol. Meso-diaminopimelate D-dehydrogenase, encoded by 547042.5.peg.2049.
- 5-formyltetrahydrofolate(2-) + ATP → ADP + 5,10-Methenyltetrahydrofolate + phosphate in the cytosol. 5-Formethyltetrahydrofolate Cyclo-Ligase (EC 6.3.3.2), encoded by 547042.5.peg.345.
- GTP + H2O → Formamidopyrimidine nucleoside triphosphate in the cytosol. GTP 7, 8-8, 9-Dihydrolase (EC 3.5.4.16), encoded by 547042.5.peg.2034.
- Formamidopyrimidine nucleoside triphosphate + H2O → 2,5-Diaminopyrimidine nucleoside triphosphate + Formate + H+ in the cytosol. Formamidopyrimidine Nucleoside Triphosphate 7, 8-8, 9-Dihydrolase (EC 3.5.4.16), encoded by 547042.5.peg.2034.
- 2,5-Diaminopyrimidine nucleoside triphosphate → 2,5-Diamino-6-(5-triphosphoryl-3,4-trihydroxy-2-oxopentyl)- amino-4-oxopyrimidine in the cytosol. GTP 7, 8-8, 9-Dihydrolase (EC 3.5.4.16), encoded by 547042.5.peg.2034.
- 7,8-dihydroneopterin 3-triphosphate(4-) + H2O → 2,5-Diamino-6-(5-triphosphoryl-3,4-trihydroxy-2-oxopentyl)- amino-4-oxopyrimidine in the cytosol. 2-Amino-4-Hydroxy-6- (Erythro-1, 2, 3-Trihydroxypropyl) Dihydropteridine Triphosphate 7, 8-8, 9-Dihydrolase (EC 3.5.4.16), encoded by 547042.5.peg.2034.

Genes: 547042.5.peg.1283, 547042.5.peg.1282, 547042.5.peg.2411, 547042.5.peg.2084, 547042.5.peg.866, 547042.5.peg.2049, 547042.5.peg.1934, 547042.5.peg.3111, 547042.5.peg.3048, 547042.5.peg.3264, 547042.5.peg.265, 547042.5.peg.345, 547042.5.peg.543, 547042.5.peg.2204, 547042.5.peg.288, 547042.5.peg.2271, 547042.5.peg.3270, 547042.5.peg.2034